4-aminobutanoate degradation I in an organism or community that the file does not name
Subsystem of bsubtilis (hollowjellyfish0405/GEM-Analysis-gapseq-AlphaGEM-Zebrafish), a genome-scale metabolic model of an organism or community that the file does not name. It holds 3 reactions and 10 genes.

reaction | equation | compartment | EC | gene rule | PMID
beta-alanine:2-oxoglutarate aminotransferase | 2-Oxoglutarate + beta-Alanine ⇌ L-Glutamate + 3-Oxopropanoate | cytosol | 2.6.1.19 | sp_P33189_P33189 or sp_P94427_P94427 | -
4-Aminobutanoate:2-oxoglutarate aminotransferase | 2-Oxoglutarate + GABA ⇌ L-Glutamate + 4-Oxobutanoate | cytosol | 2.6.1.19 | sp_P94427_P94427 | -
Succinate-semialdehyde:NAD+ oxidoreductase | H2O + NAD + 4-Oxobutanoate → 2 H+ + NADH + Succinate | cytosol | 1.2.1.24 | sp_O06478_O06478 or sp_O34660_O34660 or sp_P42236_P42236 or sp_P42412_P42412 or sp_P71016_P71016 or sp_P94358_P94358 or sp_P94391_P94391 or sp_P94428_P94428 | -

Genes: sp_O06478_O06478, sp_O34660_O34660, sp_P42236_P42236, sp_P42412_P42412, sp_P71016_P71016, sp_P94358_P94358, sp_P94391_P94391, sp_P94428_P94428, sp_P33189_P33189, sp_P94427_P94427